glycolysis III (from glucose) in an organism or community that the file does not name
Subsystem of filtered-Reactions.tbl (DriesClose/Validation-PaRMMoSaHN), a genome-scale metabolic model of an organism or community that the file does not name. It holds 42 reactions and 14 genes.

1. ATP:D-glucose 6-phosphotransferase (rxn00216_c0), EC 2.7.1.1, 2.7.1.2
   D-Glucose + ATP → H+ + ADP + D-glucose-6-phosphate  (cytosol)
   Genes: EABAIN_11245
   KEGG R00299; MetaNetX MNXR100612

2. D-glucose-6-phosphate aldose-ketose-isomerase (rxn00558_c0), EC 5.3.1.9
   D-glucose-6-phosphate ⇌ D-fructose-6-phosphate  (cytosol)
   Genes: EABAIN_11900
   KEGG R00771; MetaNetX MNXR106678

3. ATP:D-fructose-6-phosphate 1-phosphotransferase (rxn00545_c0), EC 2.7.1.11
   ATP + D-fructose-6-phosphate → H+ + ADP + D-fructose-1,6-bisphosphate  (cytosol)
   Genes: EABAIN_07175
   KEGG R00756; MetaNetX MNXR106666

4. D-fructose-1,6-bisphosphate D-glyceraldehyde-3-phosphate-lyase (glycerone-phosphate-forming) (rxn00786_c0), EC 4.1.2.13, 4.1.2.7
   D-fructose-1,6-bisphosphate ⇌ Glycerone-phosphate + Glyceraldehyde3-phosphate  (cytosol)
   Genes: EABAIN_10665
   KEGG R01068; MetaNetX MNXR99459

5. D-glyceraldehyde-3-phosphate aldose-ketose-isomerase (rxn00747_c0), EC 5.3.1.1
   Glyceraldehyde3-phosphate ⇌ Glycerone-phosphate  (cytosol)
   Genes: EABAIN_06045
   KEGG R01015; MetaNetX MNXR104918

6. Sedoheptulose 1,7-bisphosphate D-glyceraldehyde-3-phosphate-lyase (rxn01334_c0), EC 4.1.2.13, 4.1.2.7
   Sedoheptulose 1,7-bisphosphate ⇌ Glycerone-phosphate + D-Erythrose4-phosphate  (cytosol)
   Genes: EABAIN_10665
   KEGG R01829; MetaNetX MNXR99461

7. D-Fructose 1-phosphate D-glyceraldehyde-3-phosphate-lyase (rxn01870_c0), EC 4.1.2.13, 4.1.2.7
   D-fructose-1-phosphate ⇌ Glycerone-phosphate + D-Glyceraldehyde  (cytosol)
   Genes: EABAIN_10665
   KEGG R02568; MetaNetX MNXR99460

8. beta-D-fructose-1,6-bisphosphate D-glyceraldehyde-3-phosphate-lyase (glycerone-phosphate-forming) (rxn15116_c0), EC 4.1.2.13, 4.1.2.7
   1,6-di-O-phosphonato-beta-D-fructofuranose ⇌ Glycerone-phosphate + Glyceraldehyde3-phosphate  (cytosol)
   Genes: EABAIN_10665

9. D-Glyceraldehyde-3-phosphate:NAD+ oxidoreductase(phosphorylating) (rxn00781_c0), EC 1.2.1.12
   Phosphate + NAD + Glyceraldehyde3-phosphate ⇌ H+ + NADH + 1,3-Bisphospho-D-glycerate  (cytosol)
   Genes: EABAIN_02735 or EABAIN_12315
   KEGG R01061; MetaNetX MNXR100040

10. ATP:3-phospho-D-glycerate 1-phosphotransferase (rxn01100_c0), EC 2.7.2.3
   ATP + 3-Phosphoglycerate ⇌ ADP + 1,3-Bisphospho-D-glycerate  (cytosol)
   Genes: EABAIN_01415
   KEGG R01512; MetaNetX MNXR102538

11. CTP:D-fructose-6-phosphate 1-phosphotransferase (rxn00554_c0), EC 2.7.1.11
   CTP + D-fructose-6-phosphate → H+ + CDP + D-fructose-1,6-bisphosphate  (cytosol)
   Genes: EABAIN_07175
   KEGG R00767; MetaNetX MNXR106674

12. CTP:pyruvate 2-O-phosphotransferase (rxn00411_c0), EC 2.7.1.40
   H+ + Phosphoenolpyruvate + CDP → Pyruvate + CTP  (cytosol)
   Genes: EABAIN_07170
   KEGG R00572; MetaNetX MNXR103373

13. CTP:Sedoheptulose 7-phosphate 1-phosphotransferase (rxn01346_c0), EC 2.7.1.11
   CTP + Sedoheptulose7-phosphate → H+ + CDP + Sedoheptulose 1,7-bisphosphate  (cytosol)
   Genes: EABAIN_07175

14. CTP:D-Tagatose 6-phosphate 1-phosphotransferase (rxn02315_c0), EC 2.7.1.11
   CTP + D-Tagatose 6-phosphate → H+ + CDP + D-Tagatose 1,6-biphosphate  (cytosol)
   Genes: EABAIN_07175
   KEGG R03237; MetaNetX MNXR108039

15. CTP:D-fructose-6-phosphate 1-phosphotransferase (rxn15063_c0), EC 2.7.1.11
   CTP + 6-O-phosphonato-beta-D-fructofuranose → H+ + CDP + 1,6-di-O-phosphonato-beta-D-fructofuranose  (cytosol)
   Genes: EABAIN_07175

16. UTP:D-fructose-6-phosphate 1-phosphotransferase (rxn00556_c0), EC 2.7.1.11
   UTP + D-fructose-6-phosphate → H+ + UDP + D-fructose-1,6-bisphosphate  (cytosol)
   Genes: EABAIN_07175
   KEGG R00769; MetaNetX MNXR106676

17. ITP:D-fructose-6-phosphate 1-phosphotransferase (rxn00557_c0), EC 2.7.1.11
   ITP + D-fructose-6-phosphate → H+ + IDP + D-fructose-1,6-bisphosphate  (cytosol)
   Genes: EABAIN_07175
   KEGG R00770; MetaNetX MNXR106677

18. ITP:pyruvate 2-O-phosphotransferase (rxn00517_c0), EC 2.7.1.40
   H+ + Phosphoenolpyruvate + IDP → Pyruvate + ITP  (cytosol)
   Genes: EABAIN_07170
   KEGG R00724; MetaNetX MNXR103374

19. ITP:Sedoheptulose 7-phosphate 1-phosphotransferase (rxn01348_c0), EC 2.7.1.11
   ITP + Sedoheptulose7-phosphate → H+ + IDP + Sedoheptulose 1,7-bisphosphate  (cytosol)
   Genes: EABAIN_07175

20. ITP:D-Tagatose 6-phosphate 1-phosphotransferase (rxn02317_c0), EC 2.7.1.11
   ITP + D-Tagatose 6-phosphate → H+ + IDP + D-Tagatose 1,6-biphosphate  (cytosol)
   Genes: EABAIN_07175
   KEGG R03239; MetaNetX MNXR108041

21. ITP:D-fructose-6-phosphate 1-phosphotransferase (rxn15066_c0), EC 2.7.1.11
   ITP + 6-O-phosphonato-beta-D-fructofuranose → H+ + IDP + 1,6-di-O-phosphonato-beta-D-fructofuranose  (cytosol)
   Genes: EABAIN_07175

22. beta-D-Glucose 6-phosphate ketol-isomerase (rxn02380_c0), EC 5.3.1.9
   beta-D-Glucose 6-phosphate ⇌ D-fructose-6-phosphate  (cytosol)
   Genes: EABAIN_11900

23. alpha-D-Glucose 6-phosphate ketol-isomerase (rxn01977_c0), EC 5.3.1.9
   D-glucose-6-phosphate ⇌ beta-D-Glucose 6-phosphate  (cytosol)
   Genes: EABAIN_11900

24. 2-phospho-D-glycerate hydro-lyase (phosphoenolpyruvate-forming) (rxn00459_c0), EC 4.2.1.11
   2-Phospho-D-glycerate ⇌ H2O + Phosphoenolpyruvate  (cytosol)
   Genes: EABAIN_01580 or EABAIN_03285
   KEGG R00658; MetaNetX MNXR97932

25. ATP:pyruvate 2-O-phosphotransferase (rxn00148_c0), EC 2.7.1.40
   H+ + ADP + Phosphoenolpyruvate → Pyruvate + ATP  (cytosol)
   Genes: EABAIN_07170
   KEGG R00200; MetaNetX MNXR103371

26. GTP:pyruvate 2-O-phosphotransferase (rxn00304_c0), EC 2.7.1.40
   H+ + Phosphoenolpyruvate + GDP → Pyruvate + GTP  (cytosol)
   Genes: EABAIN_07170
   KEGG R00430; MetaNetX MNXR100460

27. UTP:pyruvate 2-O-phosphotransferase (rxn00460_c0), EC 2.7.1.40
   H+ + UDP + Phosphoenolpyruvate → Pyruvate + UTP  (cytosol)
   Genes: EABAIN_07170
   KEGG R00659; MetaNetX MNXR103372

28. UTP:Sedoheptulose 7-phosphate 1-phosphotransferase (rxn01347_c0), EC 2.7.1.11
   UTP + Sedoheptulose7-phosphate → H+ + UDP + Sedoheptulose 1,7-bisphosphate  (cytosol)
   Genes: EABAIN_07175

29. UTP:D-Tagatose 6-phosphate 1-phosphotransferase (rxn02316_c0), EC 2.7.1.11
   UTP + D-Tagatose 6-phosphate → H+ + UDP + D-Tagatose 1,6-biphosphate  (cytosol)
   Genes: EABAIN_07175
   KEGG R03238; MetaNetX MNXR108040

30. UTP:D-fructose-6-phosphate 1-phosphotransferase (rxn15065_c0), EC 2.7.1.11
   UTP + 6-O-phosphonato-beta-D-fructofuranose → H+ + UDP + 1,6-di-O-phosphonato-beta-D-fructofuranose  (cytosol)
   Genes: EABAIN_07175

31. dATP:pyruvate 2-O-phosphotransferase (rxn00840_c0), EC 2.7.1.40
   H+ + Phosphoenolpyruvate + dADP → Pyruvate + dATP  (cytosol)
   Genes: EABAIN_07170
   KEGG R01138; MetaNetX MNXR97145

32. dGTP:pyruvate 2-O-phosphotransferase (rxn01354_c0), EC 2.7.1.40
   H+ + Phosphoenolpyruvate + dGDP → Pyruvate + dGTP  (cytosol)
   Genes: EABAIN_07170
   KEGG R01858; MetaNetX MNXR95613

33. NTP:pyruvate O2-phosphotransferase (rxn01667_c0), EC 2.7.1.40
   H+ + Phosphoenolpyruvate + NDP → Pyruvate + NTP  (cytosol)
   Genes: EABAIN_07170
   KEGG R02320; MetaNetX MNXR107441

34. 2,3-bisphospho-D-glycerate 2-phosphohydrolase (rxn01104_c0), EC 5.4.2.11, 3.1.3.13
   H2O + DPG → Phosphate + 2 H+ + 3-Phosphoglycerate  (cytosol)
   Genes: EABAIN_01905

35. 2-Phospho-D-glycerate 2,3-phosphomutase (rxn01106_c0), EC 5.4.2.11, 3.1.3.13
   2-Phospho-D-glycerate ⇌ 3-Phosphoglycerate  (cytosol)
   Genes: EABAIN_01905
   KEGG R01518; MetaNetX MNXR102547

36. ATP:beta-D-glucose 6-phosphotransferase (rxn01169_c0), EC 2.7.1.1, 2.7.1.2
   beta-D-Glucose + ATP → H+ + ADP + beta-D-Glucose 6-phosphate  (cytosol)
   Genes: EABAIN_11245
   KEGG R01600; MetaNetX MNXR107081

37. ATP:Sedoheptulose 7-phosphate 1-phosphotransferase (rxn01343_c0), EC 2.7.1.11
   ATP + Sedoheptulose7-phosphate → H+ + ADP + Sedoheptulose 1,7-bisphosphate  (cytosol)
   Genes: EABAIN_07175
   KEGG R01843; MetaNetX MNXR102510

38. ATP:D-tagatose-6-phosphate 1-phosphotransferase (rxn02314_c0), EC 2.7.1.11
   ATP + D-Tagatose 6-phosphate → H+ + ADP + D-Tagatose 1,6-biphosphate  (cytosol)
   Genes: EABAIN_05465 or EABAIN_07175 or EABAIN_12520
   KEGG R03236; MetaNetX MNXR102509

39. 3-Phospho-D-erythronate hydro-lyase (rxn02936_c0), EC 4.2.1.11
   3-Phospho-D-erythronate ⇌ H2O + Phosphoenol-4-deoxy-3-tetrulosonate  (cytosol)
   Genes: EABAIN_01580 or EABAIN_03285
   KEGG R04206; MetaNetX MNXR108733

40. ATP:alpha-D-glucose 6-phosphotransferase (rxn15249_c0), EC 2.7.1.1, 2.7.1.2
   ATP + ALPHA-D-GLUCOSE → H+ + ADP + 6-O-phosphonato-alpha-D-glucopyranose  (cytosol)
   Genes: EABAIN_11245

41. alpha-D-Glucose 6-phosphate ketol-isomerase (rxn15364_c0), EC 5.3.1.9
   6-O-phosphonato-alpha-D-glucopyranose ⇌ 6-O-phosphonato-beta-D-fructofuranose  (cytosol)
   Genes: EABAIN_11900

42. ATP:D-fructose-6-phosphate 1-phosphotransferase (rxn15493_c0), EC 2.7.1.11
   ATP + 6-O-phosphonato-beta-D-fructofuranose → H+ + ADP + 1,6-di-O-phosphonato-beta-D-fructofuranose  (cytosol)
   Genes: EABAIN_07175